Lactobacillus kunkeei strain FF30-6 (Tjmoutinho/Lactobacillus): Valine, leucine and isoleucine biosynthesis
Organism: Apilactobacillus kunkeei
7 reactions and 4 genes.
The model file names no subsystems; reactions are grouped by the subsystem or pathway that their identifiers have in BiGG, VMH, KEGG or MetaCyc, so a group may be only a fragment of its pathway.

reaction | equation | compartment | EC | gene rule | PMID
rxn00902_c: acetyl-CoA:3-methyl-2-oxobutanoate C-acetyltransferase (thioester-hydrolysing, carboxymethyl-forming) | H2O + Acetyl-CoA + 3-Methyl-2-oxobutanoate → CoA + H+ + 2-Isopropylmalate | cytosol | 2.3.3.13, 4.1.3.12 | 148814_._25_._peg_._536 | -
rxn02789_c: 2-Isopropylmalate hydro-lyase | 2-Isopropylmalate ⇌ H2O + 2-Isopropylmaleate | cytosol | 4.2.1.33 | 148814_._25_._peg_._533 or 148814_._25_._peg_._534 or (148814_._25_._peg_._533 and 148814_._25_._peg_._534) | -
rxn02811_c: 3-Isopropylmalate hydro-lyase | 3-Isopropylmalate ⇌ H2O + 2-Isopropylmaleate | cytosol | 4.2.1.33 | 148814_._25_._peg_._533 or 148814_._25_._peg_._534 or (148814_._25_._peg_._533 and 148814_._25_._peg_._534) | -
rxn03062_c: 3-Isopropylmalate:NAD+ oxidoreductase | NAD + 3-Isopropylmalate ⇌ NADH + H+ + 2-isopropyl-3-oxosuccinate | cytosol | 1.1.1.85 | 148814_._25_._peg_._535 or 148814_._25_._peg_._535 | -
rxn01208_c: 2-Oxo-4-methyl-3-carboxypentanoate decarboxylation | H+ + 2-isopropyl-3-oxosuccinate → CO2 + 4MOP | cytosol | - | 148814_._25_._peg_._535 | -
rxn00735_c: (2R,3S)-3-methylmalate:NAD+ oxidoreductase | NADH + CO2 + 2-Oxobutyrate ⇌ NAD + D-erythro-3-Methylmalate | cytosol | 1.1.1.85 | 148814_._25_._peg_._535 | -
rxn01573_c: L-Isoleucine:NAD+ oxidoreductase(deaminating) | H2O + NAD + L-Isoleucine → NADH + NH3 + H+ + 3MOP | cytosol | 1.4.1.9 | - | -

Genes: 148814_._25_._peg_._536, 148814_._25_._peg_._533, 148814_._25_._peg_._534, 148814_._25_._peg_._535